# Metabolic pathways - Clostridium hylemonae (part 3 of 6)
KEGG pathway chyl01100
Organism: Clostridium hylemonae (Prokaryotes > Bacteria > Clostridia > Lachnoclostridium)
Projected from a reference pathway through KEGG orthologs, so not all of it need apply to this organism.

## Cobalamin biosynthesis, aerobic, uroporphyrinogen III => precorrin 2 => cobyrinate a,c-diamide (module M00925, partly present)
2) Precorrin 2 <=> Precorrin 3A. S-Adenosyl-L-methionine + Precorrin 2 <=> S-Adenosyl-L-homocysteine + Precorrin 3A + H+ (R03948, EC 2.1.1.130). Catalysed by precorrin-2/cobalt-factor-2 C20-methyltransferase: CE91St63_25810.
3) Precorrin 3A <=> Precorrin 3B. Reaction R05217. No gene is listed for this step.
4) Precorrin 3B <=> Precorrin 4. S-Adenosyl-L-methionine + Precorrin 3B <=> S-Adenosyl-L-homocysteine + Precorrin 4 (R05180, EC 2.1.1.131). Catalysed by precorrin-3B C17-methyltransferase / cobalt-factor III methyltransferase: CE91St63_25790.
5) Precorrin 4 <=> Precorrin 5. S-Adenosyl-L-methionine + Precorrin 4 <=> S-Adenosyl-L-homocysteine + Precorrin 5 (R05181, EC 2.1.1.133). Catalysed by precorrin-4/cobalt-precorrin-4 C11-methyltransferase: CE91St63_25800.
6) Precorrin 5 <=> Precorrin 6X. Reaction R05219. No gene is listed for this step.
7) Precorrin 6X <=> Precorrin 6Y. Precorrin 6Y + NADP+ <=> Precorrin 6X + NADPH + H+ (R05150, EC 1.3.1.54). Catalysed by precorrin-6A/cobalt-precorrin-6A reductase: CE91St63_25880.
8) Precorrin 6Y <=> Precorrin 8X. 2 S-Adenosyl-L-methionine + Precorrin 6Y <=> 2 S-Adenosyl-L-homocysteine + Precorrin 8X + CO2 (R05149, EC 2.1.1.132). Catalysed by precorrin-6B C5,15-methyltransferase / cobalt-precorrin-6B C5,C15-methyltransferase: CE91St63_25780.
9) Precorrin 8X <=> Hydrogenobyrinate (R05177, EC 5.4.99.61). Catalysed by precorrin-8X/cobalt-precorrin-8 methylmutase: cbiC.
10) Hydrogenobyrinate <=> Hydrogenobyrinate a,c diamide. Hydrogenobyrinate + 2 L-Glutamine + 2 ATP + 2 H2O <=> Hydrogenobyrinate a,c diamide + 2 Orthophosphate + 2 L-Glutamate + 2 ADP (R05224, EC 6.3.5.9). Catalysed by cobyrinic acid a,c-diamide synthase: cbiA.
11) Hydrogenobyrinate a,c diamide <=> Cob(II)yrinate a,c diamide. Reaction R05227. No gene is listed for this step.

## Arginine biosynthesis, glutamate => acetylcitrulline => arginine (module M00845, partly present)
1) L-Glutamate <=> N-Acetyl-L-glutamate. Reaction R00259 (argJ, CE91St63_10330), as in step 1 of module M00028.
2) N-Acetyl-L-glutamate <=> N-Acetyl-L-glutamate 5-phosphate. Reaction R02649 (argB), as in step 2 of module M00028.
3) N-Acetyl-L-glutamate 5-phosphate <=> N-Acetyl-L-glutamate 5-semialdehyde. Reaction R03443 (argC), as in step 3 of module M00028.
4) N-Acetyl-L-glutamate 5-semialdehyde <=> N-Acetylornithine. Reaction R02283 (argD, CE91St63_16160), as in step 4 of module M00028.
5) N-Acetylornithine + Carbamoyl phosphate <=> N-Acetyl-L-citrulline. Reaction R07245. No gene is listed for this step.
6) N-Acetyl-L-citrulline <=> L-Citrulline. N-Acetyl-L-citrulline + H2O <=> Acetate + L-Citrulline (R09107, EC 3.5.1.16). Catalysed by acetylornithine deacetylase: argE.
7) L-Citrulline + L-Aspartate <=> N-(L-Arginino)succinate. ATP + L-Citrulline + L-Aspartate <=> AMP + Diphosphate + N-(L-Arginino)succinate (R01954, EC 6.3.4.5). Catalysed by argininosuccinate synthase: CE91St63_10290.
8) N-(L-Arginino)succinate <=> L-Arginine + Fumarate. N-(L-Arginino)succinate <=> Fumarate + L-Arginine (R01086, EC 4.3.2.1). Catalysed by argininosuccinate lyase: CE91St63_19050.

## Shikimate pathway, phosphoenolpyruvate + erythrose-4P => chorismate (module M00022, partly present)
1) Phosphoenolpyruvate + D-Erythrose 4-phosphate <=> 2-Dehydro-3-deoxy-D-arabino-heptonate 7-phosphate. Phosphoenolpyruvate + D-Erythrose 4-phosphate + H2O <=> 2-Dehydro-3-deoxy-D-arabino-heptonate 7-phosphate + Orthophosphate (R01826, EC 2.5.1.54). Catalysed by 3-deoxy-7-phosphoheptulonate synthase: CE91St63_19420; 3-deoxy-7-phosphoheptulonate synthase: aroF (CE91St63_33920).
2) 2-Dehydro-3-deoxy-D-arabino-heptonate 7-phosphate <=> 3-Dehydroquinate. 2-Dehydro-3-deoxy-D-arabino-heptonate 7-phosphate <=> 3-Dehydroquinate + Orthophosphate (R03083, EC 4.2.3.4). Catalysed by 3-dehydroquinate synthase: aroB (CE91St63_33930).
3) 3-Dehydroquinate <=> 3-Dehydroshikimate. 3-Dehydroquinate <=> 3-Dehydroshikimate + H2O (R03084, EC 4.2.1.10). Catalysed by 3-dehydroquinate dehydratase I: aroD (CE91St63_20960).
4) 3-Dehydroshikimate <=> Shikimate. Reaction R02413. No gene is listed for this step.
5) Shikimate <=> Shikimate 3-phosphate. ATP + Shikimate <=> ADP + Shikimate 3-phosphate (R02412, EC 2.7.1.71). Catalysed by shikimate kinase: CE91St63_22570, CE91St63_33680.
6) Shikimate 3-phosphate <=> 5-O-(1-Carboxyvinyl)-3-phosphoshikimate. Phosphoenolpyruvate + Shikimate 3-phosphate <=> Orthophosphate + 5-O-(1-Carboxyvinyl)-3-phosphoshikimate (R03460, EC 2.5.1.19). Catalysed by 3-phosphoshikimate 1-carboxyvinyltransferase: aroA (CE91St63_24480).
7) 5-O-(1-Carboxyvinyl)-3-phosphoshikimate <=> Chorismate. 5-O-(1-Carboxyvinyl)-3-phosphoshikimate <=> Chorismate + Orthophosphate (R01714, EC 4.2.3.5). Catalysed by chorismate synthase: aroC (CE91St63_14390).

## Thiamine biosynthesis, prokaryotes, AIR (+ DXP/tyrosine) => TMP/TPP (module M00127, partly present)
1) Sulfur-carrier protein <=> Adenylyl-[sulfur-carrier protein]. Sulfur-carrier protein + ATP <=> Adenylyl-[sulfur-carrier protein] + Diphosphate (R07459, EC 2.7.7.73). Catalysed by sulfur carrier protein ThiS adenylyltransferase: moeB (CE91St63_07310).
2) Adenylyl-[sulfur-carrier protein] <=> Thiocarboxy-[sulfur-carrier protein]. [Enzyme]-S-sulfanylcysteine + Adenylyl-[sulfur-carrier protein] + Reduced acceptor <=> AMP + Thiocarboxy-[sulfur-carrier protein] + [Enzyme]-cysteine + Acceptor (R07461, EC 2.8.1.4). Catalysed by tRNA uracil 4-sulfurtransferase: thiI (CE91St63_22880).
3) New starting compound: L-Tyrosine <=> Iminoglycine. L-Tyrosine + S-Adenosyl-L-methionine + Reduced acceptor <=> Iminoglycine + 4-Cresol + 5'-Deoxyadenosine + L-Methionine + Acceptor (R10246, EC 4.1.99.19). Catalysed by 2-iminoacetate synthase: thiH_1 (CE91St63_07330), thiH_2 (CE91St63_29290).
4) 1-Deoxy-D-xylulose 5-phosphate + Iminoglycine + Thiocarboxy-[sulfur-carrier protein] <=> 2-[(2R,5Z)-2-Carboxy-4-methylthiazol-5(2H)-ylidene]ethyl phosphate. 1-Deoxy-D-xylulose 5-phosphate + Iminoglycine + Thiocarboxy-[sulfur-carrier protein] <=> 2-[(2R,5Z)-2-Carboxy-4-methylthiazol-5(2H)-ylidene]ethyl phosphate + Sulfur-carrier protein + 2 H2O (R10247, EC 2.8.1.10). Catalysed by thiazole synthase: thiG (CE91St63_07320).
5) 2-[(2R,5Z)-2-Carboxy-4-methylthiazol-5(2H)-ylidene]ethyl phosphate <=> 2-(2-Carboxy-4-methylthiazol-5-yl)ethyl phosphate. Reaction R09977. No gene is listed for this step.
6) New starting compound: Aminoimidazole ribotide <=> 4-Amino-2-methyl-5-(phosphooxymethyl)pyrimidine. Reaction R03472. No gene is listed for this step.
7) 4-Amino-2-methyl-5-(phosphooxymethyl)pyrimidine <=> 4-Amino-5-hydroxymethyl-2-methylpyrimidine diphosphate. Reaction R04509 (thiK), as in step 3 of module M00899.
8) 4-Amino-5-hydroxymethyl-2-methylpyrimidine diphosphate + 2-(2-Carboxy-4-methylthiazol-5-yl)ethyl phosphate <=> Thiamin monophosphate. 4-Amino-5-hydroxymethyl-2-methylpyrimidine diphosphate + 2-(2-Carboxy-4-methylthiazol-5-yl)ethyl phosphate <=> Thiamin monophosphate + Diphosphate + CO2 (R10712, EC 2.5.1.3). Catalysed by thiamine-phosphate pyrophosphorylase: CE91St63_07340, thiE.
9) Thiamin monophosphate <=> Thiamin diphosphate. Reaction R00617. No gene is listed for this step.

## Methionine biosynthesis, aspartate => homoserine => methionine (module M00017, partly present)
1) L-Aspartate <=> 4-Phospho-L-aspartate. Reaction R00480 (CE91St63_18030, CE91St63_23960), as in step 1 of module M00527.
2) 4-Phospho-L-aspartate <=> L-Aspartate 4-semialdehyde. Reaction R02291 (asd), as in step 2 of module M00527.
3) L-Aspartate 4-semialdehyde <=> L-Homoserine. L-Homoserine + NAD+ <=> L-Aspartate 4-semialdehyde + NADH + H+ (R01773, EC 1.1.1.3). Catalysed by homoserine dehydrogenase: CE91St63_21880, CE91St63_23980. Alternatively: L-Homoserine + NADP+ <=> L-Aspartate 4-semialdehyde + NADPH + H+ (R01775, EC 1.1.1.3). Catalysed by homoserine dehydrogenase: CE91St63_21880, CE91St63_23980.
4) L-Homoserine <=> O-Succinyl-L-homoserine. Succinyl-CoA + L-Homoserine <=> CoA + O-Succinyl-L-homoserine (R01777, EC 2.3.1.46). Catalysed by homoserine O-succinyltransferase/O-acetyltransferase: metA (CE91St63_20420).
5) O-Succinyl-L-homoserine <=> L-Cystathionine. Reaction R03260. No gene is listed for this step.
6) From the product of step 3: L-Homoserine <=> O-Phospho-L-homoserine. Reaction R01771. No gene is listed for this step.
7) O-Phospho-L-homoserine <=> L-Cystathionine. Reaction R13363. No gene is listed for this step.
8) L-Cystathionine <=> L-Homocysteine. Reaction R01286. No gene is listed for this step.
9) L-Homocysteine <=> L-Methionine. 5-Methyltetrahydrofolate + L-Homocysteine <=> Tetrahydrofolate + L-Methionine (R00946, EC 2.1.1.13). Catalysed by 5-methyltetrahydrofolate--homocysteine methyltransferase: metH (CE91St63_16100).

## Pimeloyl-ACP biosynthesis, BioC-BioH pathway, malonyl-ACP => pimeloyl-ACP (module M00572, partly present)
1) Malonyl-[acyl-carrier protein] <=> Malonyl-[acp] methyl ester. Reaction R09543. No gene is listed for this step.
2) Malonyl-[acp] methyl ester <=> 3-Ketoglutaryl-[acp] methyl ester. Malonyl-[acp] methyl ester + Malonyl-[acyl-carrier protein] <=> 3-Ketoglutaryl-[acp] methyl ester + CO2 + Acyl-carrier protein (R10115, EC 2.3.1.179). Catalysed by 3-oxoacyl-[acyl-carrier-protein] synthase II: fabF.
3) 3-Ketoglutaryl-[acp] methyl ester <=> 3-Hydroxyglutaryl-[acp] methyl ester. 3-Ketoglutaryl-[acp] methyl ester + NADPH + H+ <=> 3-Hydroxyglutaryl-[acp] methyl ester + NADP+ (R10116, EC 1.1.1.100). Catalysed by 3-oxoacyl-[acyl-carrier protein] reductase: CE91St63_12140, fabG_4, fabG_5.
4) 3-Hydroxyglutaryl-[acp] methyl ester <=> Enoylglutaryl-[acp] methyl ester. 3-Hydroxyglutaryl-[acp] methyl ester <=> Enoylglutaryl-[acp] methyl ester + H2O (R10117, EC 4.2.1.59). Catalysed by 3-hydroxyacyl-[acyl-carrier-protein] dehydratase: fabZ.
5) Enoylglutaryl-[acp] methyl ester <=> Glutaryl-[acp] methyl ester. Reaction R10118. No gene is listed for this step.
6) Glutaryl-[acp] methyl ester <=> 3-Ketopimeloyl-[acp] methyl ester. Glutaryl-[acp] methyl ester + Malonyl-[acyl-carrier protein] <=> 3-Ketopimeloyl-[acp] methyl ester + CO2 + Acyl-carrier protein (R10119, EC 2.3.1.179). Catalysed by 3-oxoacyl-[acyl-carrier-protein] synthase II: fabF.
7) 3-Ketopimeloyl-[acp] methyl ester <=> 3-Hydroxypimeloyl-[acp] methyl ester. 3-Ketopimeloyl-[acp] methyl ester + NADPH + H+ <=> 3-Hydroxypimeloyl-[acp] methyl ester + NADP+ (R10120, EC 1.1.1.100). Catalysed by 3-oxoacyl-[acyl-carrier protein] reductase: CE91St63_12140, fabG_4, fabG_5.
8) 3-Hydroxypimeloyl-[acp] methyl ester <=> Enoylpimeloyl-[acp] methyl ester. 3-Hydroxypimeloyl-[acp] methyl ester <=> Enoylpimeloyl-[acp] methyl ester + H2O (R10121, EC 4.2.1.59). Catalysed by 3-hydroxyacyl-[acyl-carrier-protein] dehydratase: fabZ.
9) Enoylpimeloyl-[acp] methyl ester <=> Pimeloyl-[acyl-carrier protein] methyl ester. Reaction R10122. No gene is listed for this step.
10) Pimeloyl-[acyl-carrier protein] methyl ester <=> Pimeloyl-[acyl-carrier protein]. Reaction R09725. No gene is listed for this step.

## UDP-MurNAc biosynthesis, Fru-6P => UDP-MurNAc (module M00995, partly present)
1) D-Fructose 6-phosphate <=> D-Glucosamine 6-phosphate. L-Glutamine + D-Fructose 6-phosphate <=> L-Glutamate + D-Glucosamine 6-phosphate (R00768, EC 2.6.1.16). Catalysed by glutamine---fructose-6-phosphate transaminase (isomerizing): glmS (CE91St63_12450), CE91St63_32980.
2) D-Glucosamine 6-phosphate <=> alpha-D-Glucosamine 1-phosphate. alpha-D-Glucosamine 1-phosphate <=> D-Glucosamine 6-phosphate (R02060, EC 5.4.2.10). Catalysed by phosphoglucosamine mutase: glmM (CE91St63_08980).
3) alpha-D-Glucosamine 1-phosphate <=> N-Acetyl-alpha-D-glucosamine 1-phosphate. Acetyl-CoA + alpha-D-Glucosamine 1-phosphate <=> CoA + N-Acetyl-alpha-D-glucosamine 1-phosphate (R05332, EC 2.3.1.157). Catalysed by glucosamine-1-phosphate N-acetyltransferase: CE91St63_19010.
4) N-Acetyl-alpha-D-glucosamine 1-phosphate <=> UDP-N-acetyl-alpha-D-glucosamine. Reaction R00416. No gene is listed for this step.
5) UDP-N-acetyl-alpha-D-glucosamine <=> UDP-N-acetyl-3-(1-carboxyvinyl)-D-glucosamine. Phosphoenolpyruvate + UDP-N-acetyl-alpha-D-glucosamine <=> UDP-N-acetyl-3-(1-carboxyvinyl)-D-glucosamine + Orthophosphate (R00660, EC 2.5.1.7). Catalysed by UDP-N-acetylglucosamine 1-carboxyvinyltransferase: murAB (CE91St63_33670).
6) UDP-N-acetyl-3-(1-carboxyvinyl)-D-glucosamine <=> UDP-N-acetylmuramate. UDP-N-acetylmuramate + NAD+ <=> UDP-N-acetyl-3-(1-carboxyvinyl)-D-glucosamine + NADH + H+ (R03191, EC 1.3.1.98). Catalysed by UDP-N-acetylmuramate dehydrogenase: murB (CE91St63_30250). Alternatively: UDP-N-acetylmuramate + NADP+ <=> UDP-N-acetyl-3-(1-carboxyvinyl)-D-glucosamine + NADPH + H+ (R03192, EC 1.3.1.98). Catalysed by UDP-N-acetylmuramate dehydrogenase: murB.

## Reductive acetyl-CoA pathway (Wood-Ljungdahl pathway) (module M00377, partly present)
1) CO2 <=> CO. CO + H2O + 2 Oxidized ferredoxin <=> CO2 + 2 Reduced ferredoxin + 2 H+ (R07157, EC 1.2.7.4). Catalysed by anaerobic carbon-monoxide dehydrogenase iron sulfur subunit: CE91St63_07000; anaerobic carbon-monoxide dehydrogenase catalytic subunit: CE91St63_06990.
2) From the substrate of step 1: CO2 <=> Formate. Reaction R00134 or R12754. No gene is listed for this step.
3) Formate + Tetrahydrofolate <=> 10-Formyltetrahydrofolate. Reaction R00943 (fhs, CE91St63_17040), as in step 4 of module M00140.
4) 10-Formyltetrahydrofolate <=> 5,10-Methenyltetrahydrofolate. Reaction R01655 (folD_1, folD_2, fchA), as in step 3 of module M00140.
5) 5,10-Methenyltetrahydrofolate <=> 5,10-Methylenetetrahydrofolate. Reaction R01220 (folD_1, folD_2), as in step 2 of module M00140.
6) 5,10-Methylenetetrahydrofolate <=> 5-Methyltetrahydrofolate. 5-Methyltetrahydrofolate + NAD+ <=> 5,10-Methylenetetrahydrofolate + NADH + H+ (R07168, EC 1.5.1.54). Catalysed by methylenetetrahydrofolate reductase (NADH): metF (CE91St63_16080).
7) CO + 5-Methyltetrahydrofolate => Tetrahydrofolate + Acetyl-CoA. Reaction R02289 then R08433 or R10243. No gene is listed for this step.

## Guanine ribonucleotide biosynthesis, IMP => GDP,GTP (module M00050, partly present)
1) IMP <=> Xanthosine 5'-phosphate. IMP + NAD+ + H2O <=> Xanthosine 5'-phosphate + NADH + H+ (R01130, EC 1.1.1.205). Catalysed by IMP dehydrogenase: guaB (CE91St63_22650).
2) Xanthosine 5'-phosphate <=> GMP. ATP + Xanthosine 5'-phosphate + Ammonia <=> AMP + Diphosphate + GMP (R01230, EC 6.3.5.2). Catalysed by GMP synthase (glutamine-hydrolysing): guaA (CE91St63_04000), guaA2 (CE91St63_25400). Alternatively: ATP + Xanthosine 5'-phosphate + L-Glutamine + H2O <=> AMP + Diphosphate + GMP + L-Glutamate (R01231, EC 6.3.5.2). Catalysed by GMP synthase (glutamine-hydrolysing): guaA, guaA2.
3) GMP <=> GDP. ATP + GMP <=> ADP + GDP (R00332, EC 2.7.4.8). Catalysed by guanylate kinase: gmk (CE91St63_14940).
4) GDP <=> GTP. Reaction R00330. No gene is listed for this step.

## Deoxyribonucleotide biosynthesis, ADP/GDP/CDP/UDP => dATP/dGTP/dCTP/dUTP (module M00053, partly present)
1) ADP <=> dADP. dADP + Thioredoxin disulfide + H2O <=> Thioredoxin + ADP (R02017, EC 1.17.4.1). Catalysed by ribonucleoside-diphosphate reductase alpha chain: nrdA (CE91St63_17980); ribonucleoside-diphosphate reductase beta chain: nrdB (CE91St63_17970).
2) dADP <=> dATP. Reaction R01137. No gene is listed for this step.
3) New starting compound: GDP <=> dGDP. dGDP + Thioredoxin disulfide + H2O <=> GDP + Thioredoxin (R02019, EC 1.17.4.1). Catalysed by ribonucleoside-diphosphate reductase alpha chain: nrdA; ribonucleoside-diphosphate reductase beta chain: nrdB.
4) dGDP <=> dGTP. Reaction R01857. No gene is listed for this step.
5) New starting compound: CDP <=> dCDP. dCDP + Thioredoxin disulfide + H2O <=> Thioredoxin + CDP (R02024, EC 1.17.4.1). Catalysed by ribonucleoside-diphosphate reductase alpha chain: nrdA; ribonucleoside-diphosphate reductase beta chain: nrdB.
6) dCDP <=> dCTP. Reaction R02326. No gene is listed for this step.
7) New starting compound: UDP <=> dUDP. dUDP + Thioredoxin disulfide + H2O <=> Thioredoxin + UDP (R02018, EC 1.17.4.1). Catalysed by ribonucleoside-diphosphate reductase alpha chain: nrdA; ribonucleoside-diphosphate reductase beta chain: nrdB.
8) dUDP <=> dUTP. Reaction R02331. No gene is listed for this step.

## Galactonate degradation, De Ley-Doudoroff pathway, galactonate => glycerate-3P (module M00552, partly present)
1) D-Galactonate <=> 2-Dehydro-3-deoxy-D-galactonate. D-Galactonate <=> 2-Dehydro-3-deoxy-D-galactonate + H2O (R03033, EC 4.2.1.6). Catalysed by galactonate dehydratase: dgoA (CE91St63_02580).
2) 2-Dehydro-3-deoxy-D-galactonate <=> 2-Dehydro-3-deoxy-6-phospho-D-galactonate. ATP + 2-Dehydro-3-deoxy-D-galactonate <=> ADP + 2-Dehydro-3-deoxy-6-phospho-D-galactonate (R03387, EC 2.7.1.58). Catalysed by 2-dehydro-3-deoxygalactonokinase: CE91St63_02480, CE91St63_02550.
3) 2-Dehydro-3-deoxy-6-phospho-D-galactonate <=> D-Glyceraldehyde 3-phosphate. Reaction R01064. No gene is listed for this step.
4) D-Glyceraldehyde 3-phosphate <=> 3-Phospho-D-glyceroyl phosphate. Reaction R01061 (gap-2), as in step 6 of module M00001.
5) 3-Phospho-D-glyceroyl phosphate <=> 3-Phospho-D-glycerate. Reaction R01512 (pgk), as in step 7 of module M00001.

## Fatty acid biosynthesis, initiation (module M00082, partly present)
1) Acetyl-CoA <=> Malonyl-CoA. ATP + Acetyl-CoA + HCO3- <=> ADP + Orthophosphate + Malonyl-CoA (R00742, EC 6.4.1.2). Catalysed by acetyl-CoA carboxylase, biotin carboxylase subunit: accC (CE91St63_29390); acetyl-CoA carboxylase biotin carboxyl carrier protein: accB (CE91St63_29410).
2) Malonyl-CoA <=> Malonyl-[acyl-carrier protein]. Malonyl-CoA + Acyl-carrier protein <=> CoA + Malonyl-[acyl-carrier protein] (R01626, EC 2.3.1.39). Catalysed by [acyl-carrier-protein] S-malonyltransferase: fabD (CE91St63_29440).
3) From the substrate of step 1: Acetyl-CoA <=> Acetyl-[acyl-carrier protein]. Reaction R01624. No gene is listed for this step.
4) Acetyl-[acyl-carrier protein] + Malonyl-[acyl-carrier protein] <=> Acetoacetyl-[acp]. Reaction R04355 (fabF), as in step 1 of module M00083.
Alternative to steps 3-4: Acetyl-CoA + Malonyl-[acyl-carrier protein] <=> Acetoacetyl-[acp]. Acetyl-CoA + Malonyl-[acyl-carrier protein] <=> Acetoacetyl-[acp] + CoA + CO2 (R10707, EC 2.3.1.180). Catalysed by 3-oxoacyl-[acyl-carrier-protein] synthase III: fabH (CE91St63_29470).

## Molybdenum cofactor biosynthesis, GTP => molybdenum cofactor (module M00880, partly present)
1) GTP <=> (8S)-3',8-Cyclo-7,8-dihydroguanosine 5'-triphosphate. GTP + S-Adenosyl-L-methionine + Reduced acceptor <=> (8S)-3',8-Cyclo-7,8-dihydroguanosine 5'-triphosphate + 5'-Deoxyadenosine + L-Methionine + Acceptor (R09394, EC 4.1.99.22). Catalysed by GTP 3',8-cyclase: moaA (CE91St63_19390).
2) (8S)-3',8-Cyclo-7,8-dihydroguanosine 5'-triphosphate <=> Precursor Z. (8S)-3',8-Cyclo-7,8-dihydroguanosine 5'-triphosphate + H2O <=> Precursor Z + Diphosphate (R11372, EC 4.6.1.17). Catalysed by cyclic pyranopterin monophosphate synthase: CE91St63_02130.
3) Precursor Z <=> Molybdopterin. Reaction R09395. No gene is listed for this step.
4) Molybdopterin <=> Adenylated molybdopterin. ATP + Molybdopterin <=> Diphosphate + Adenylated molybdopterin (R09726, EC 2.7.7.75). Catalysed by molybdopterin adenylyltransferase: CE91St63_14700.
5) Adenylated molybdopterin <=> Molybdoenzyme molybdenum cofactor. Adenylated molybdopterin + Molybdate <=> Molybdoenzyme molybdenum cofactor + AMP + H2O (R09735, EC 2.10.1.1). Catalysed by molybdopterin molybdotransferase: CE91St63_05590.

## Pyrimidine deoxyribonucleotide biosynthesis, UDP => dTTP (module M00938, partly present)
1) UDP <=> dUDP. Reaction R02018 (nrdA, nrdB), as in step 7 of module M00053.
2) dUDP <=> dUTP. Reaction R02331. No gene is listed for this step.
3) dUTP <=> dUMP. dUTP + H2O <=> dUMP + Diphosphate (R02100, EC 3.6.1.23). Catalysed by dUTP diphosphatase: dut_1 (CE91St63_03100), dut_2 (CE91St63_20190).
4) dUMP <=> dTMP. dUMP + 5,10-Methylenetetrahydrofolate <=> Dihydrofolate + dTMP (R02101, EC 2.1.1.45). Catalysed by thymidylate synthase: thyA1 (CE91St63_21800). Alternatively: 5,10-Methylenetetrahydrofolate + dUMP + NADPH + H+ <=> Tetrahydrofolate + dTMP + NADP+ (R06613, EC 2.1.1.148). Catalysed by thymidylate synthase (FAD): CE91St63_03110.
5) dTMP <=> dTDP. Reaction R02094. No gene is listed for this step.
6) dTDP <=> dTTP. Reaction R02093. No gene is listed for this step.

## Tyrosine biosynthesis, chorismate => HPP => tyrosine (module M00025, partly present)
1) Chorismate <=> Prephenate (R01715, EC 5.4.99.5). Catalysed by chorismate mutase / prephenate dehydratase: pheA (CE91St63_14790).
2) Prephenate <=> 3-(4-Hydroxyphenyl)pyruvate. Prephenate + NAD+ <=> 3-(4-Hydroxyphenyl)pyruvate + CO2 + NADH + H+ (R01728, EC 1.3.1.12). Catalysed by prephenate dehydrogenase: tyrA (CE91St63_24470).
3) 3-(4-Hydroxyphenyl)pyruvate <=> L-Tyrosine. L-Tyrosine + 2-Oxoglutarate <=> 3-(4-Hydroxyphenyl)pyruvate + L-Glutamate (R00734, EC 2.6.1.1, 2.6.1.9). Catalysed by aspartate aminotransferase: aspC_1 (CE91St63_06500), aspC_2 (CE91St63_16360); histidinol-phosphate aminotransferase: hisC; aspartate aminotransferase: CE91St63_10600.

## C10-C20 isoprenoid biosynthesis, bacteria (module M00364, partly present)
1) Dimethylallyl diphosphate + Isopentenyl diphosphate <=> Geranyl diphosphate. Dimethylallyl diphosphate + Isopentenyl diphosphate <=> Diphosphate + Geranyl diphosphate (R01658, EC 2.5.1.1). Catalysed by geranylgeranyl diphosphate synthase, type II: ispA (CE91St63_15990).
2) Geranyl diphosphate + Isopentenyl diphosphate <=> trans,trans-Farnesyl diphosphate. Geranyl diphosphate + Isopentenyl diphosphate <=> Diphosphate + trans,trans-Farnesyl diphosphate (R02003, EC 2.5.1.10). Catalysed by geranylgeranyl diphosphate synthase, type II: ispA.
3) trans,trans-Farnesyl diphosphate + Isopentenyl diphosphate <=> Geranylgeranyl diphosphate. trans,trans-Farnesyl diphosphate + Isopentenyl diphosphate <=> Diphosphate + Geranylgeranyl diphosphate (R02061, EC 2.5.1.29). Catalysed by geranylgeranyl diphosphate synthase, type II: ispA.

## Adenine ribonucleotide biosynthesis, IMP => ADP,ATP (module M00049, partly present)
1) IMP <=> N6-(1,2-Dicarboxyethyl)-AMP. GTP + IMP + L-Aspartate <=> GDP + Orthophosphate + N6-(1,2-Dicarboxyethyl)-AMP (R01135, EC 6.3.4.4). Catalysed by adenylosuccinate synthase: purA (CE91St63_20760).
2) N6-(1,2-Dicarboxyethyl)-AMP <=> AMP. N6-(1,2-Dicarboxyethyl)-AMP <=> Fumarate + AMP (R01083, EC 4.3.2.2). Catalysed by adenylosuccinate lyase: CE91St63_13980.
3) AMP <=> ADP. ATP + AMP <=> 2 ADP (R00127, EC 2.7.4.3). Catalysed by adenylate kinase: adk (CE91St63_05250).
4) ADP <=> ATP. Reaction R00331. No gene is listed for this step.

## Pyrimidine ribonucleotide biosynthesis, UMP => UDP/UTP,CDP/CTP (module M00052, partly present)
1) UMP <=> UDP. ATP + UMP <=> ADP + UDP (R00158, EC 2.7.4.22). Catalysed by uridylate kinase: pyrH (CE91St63_13700).
2) UDP <=> UTP. Reaction R00156. No gene is listed for this step.
3) UTP <=> CTP. ATP + UTP + Ammonia <=> ADP + Orthophosphate + CTP (R00571, EC 6.3.4.2). Catalysed by CTP synthase: pyrG (CE91St63_24280). Alternatively: ATP + UTP + L-Glutamine + H2O <=> ADP + Orthophosphate + CTP + L-Glutamate (R00573, EC 6.3.4.2). Catalysed by CTP synthase: pyrG.
4) CTP <=> CDP. Reaction R00570. No gene is listed for this step.

## Isoleucine biosynthesis, pyruvate => 2-oxobutanoate (module M00535, partly present)
1) Pyruvate <=> (R)-2-Methylmalate. Reaction R07399. No gene is listed for this step.
2) (R)-2-Methylmalate <=> 2-Methylmaleate. (R)-2-Methylmalate <=> 2-Methylmaleate + H2O (R03896, EC 4.2.1.35). Catalysed by 3-isopropylmalate/(R)-2-methylmalate dehydratase large subunit: CE91St63_12810, leuC; 3-isopropylmalate/(R)-2-methylmalate dehydratase small subunit: CE91St63_12820, CE91St63_26320.
3) 2-Methylmaleate <=> D-erythro-3-Methylmalate. 2-Methylmaleate + H2O <=> D-erythro-3-Methylmalate (R03898, EC 4.2.1.35). Catalysed by 3-isopropylmalate/(R)-2-methylmalate dehydratase large subunit: CE91St63_12810, leuC; 3-isopropylmalate/(R)-2-methylmalate dehydratase small subunit: CE91St63_12820, CE91St63_26320.
4) D-erythro-3-Methylmalate <=> 2-Oxobutanoate. 2-Oxobutanoate + CO2 + NADH + H+ <=> D-erythro-3-Methylmalate + NAD+ (R00994, EC 1.1.1.85). Catalysed by 3-isopropylmalate dehydrogenase: leuB.

## Cysteine biosynthesis, methionine => cysteine (module M00609, partly present)
1) L-Methionine <=> S-Adenosyl-L-methionine. Orthophosphate + Diphosphate + S-Adenosyl-L-methionine <=> ATP + L-Methionine + H2O (R00177, EC 2.5.1.6). Catalysed by S-adenosylmethionine synthetase: metK (CE91St63_33650).
2) S-Adenosyl-L-methionine <=> S-Adenosyl-L-homocysteine. Reaction R10404. No gene is listed for this step.
3) S-Adenosyl-L-homocysteine <=> S-Ribosyl-L-homocysteine. S-Adenosyl-L-homocysteine + H2O <=> S-Ribosyl-L-homocysteine + Adenine (R00194, EC 3.2.2.9). Catalysed by adenosylhomocysteine nucleosidase: mtnN (CE91St63_35440).
4) S-Ribosyl-L-homocysteine <=> L-Homocysteine. S-Ribosyl-L-homocysteine <=> (S)-4,5-Dihydroxypentane-2,3-dione + L-Homocysteine (R01291, EC 4.4.1.21). Catalysed by S-ribosylhomocysteine lyase: luxS (CE91St63_20030).
5) L-Homocysteine <=> L-Cystathionine. Reaction R10305. No gene is listed for this step.
6) L-Cystathionine <=> L-Cysteine. Reaction R01001. No gene is listed for this step.

## UDP-ManNAc3NAcA biosynthesis, UDP-GlcNAc => UDP-ManNAc3NAcA (module M01035, partly present)
1) UDP-N-acetyl-alpha-D-glucosamine <=> UDP-N-acetyl-2-amino-2-deoxy-D-glucuronate. UDP-N-acetyl-alpha-D-glucosamine + 2 NAD+ + H2O <=> UDP-N-acetyl-2-amino-2-deoxy-D-glucuronate + 2 NADH + 2 H+ (R00421, EC 1.1.1.136). Catalysed by UDP-N-acetyl-D-glucosamine dehydrogenase: CE91St63_12260.
2) UDP-N-acetyl-2-amino-2-deoxy-D-glucuronate <=> UDP-2-acetamido-2-deoxy-alpha-D-ribo-hex-3-uluronate. UDP-N-acetyl-2-amino-2-deoxy-D-glucuronate + NAD+ <=> UDP-2-acetamido-2-deoxy-alpha-D-ribo-hex-3-uluronate + NADH + H+ (R10140, EC 1.1.1.335). Catalysed by UDP-N-acetyl-2-amino-2-deoxyglucuronate dehydrogenase: CE91St63_12270.
3) UDP-2-acetamido-2-deoxy-alpha-D-ribo-hex-3-uluronate <=> UDP-2-acetamido-3-amino-2,3-dideoxy-alpha-D-glucuronate. UDP-2-acetamido-2-deoxy-alpha-D-ribo-hex-3-uluronate + L-Glutamate <=> UDP-2-acetamido-3-amino-2,3-dideoxy-alpha-D-glucuronate + 2-Oxoglutarate (R10141, EC 2.6.1.98). Catalysed by UDP-2-acetamido-2-deoxy-ribo-hexuluronate aminotransferase: CE91St63_12320.
4) UDP-2-acetamido-3-amino-2,3-dideoxy-alpha-D-glucuronate <=> UDP-2,3-diacetamido-2,3-dideoxy-alpha-D-glucuronate. Reaction R10100. No gene is listed for this step.
5) UDP-2,3-diacetamido-2,3-dideoxy-alpha-D-glucuronate <=> UDP-2,3-diacetamido-2,3-dideoxy-alpha-D-mannuronate. Reaction R09600. No gene is listed for this step.

## Serine biosynthesis, glycerate-3P => serine (module M00020, partly present)
1) 3-Phospho-D-glycerate <=> 3-Phosphonooxypyruvate. 3-Phospho-D-glycerate + NAD+ <=> 3-Phosphonooxypyruvate + NADH + H+ (R01513, EC 1.1.1.95). Catalysed by D-3-phosphoglycerate dehydrogenase / 2-oxoglutarate reductase: CE91St63_02470, CE91St63_02560, CE91St63_05500, CE91St63_14530, CE91St63_28410, CE91St63_33210, CE91St63_33230.
2) 3-Phosphonooxypyruvate <=> O-Phospho-L-serine. O-Phospho-L-serine + 2-Oxoglutarate <=> 3-Phosphonooxypyruvate + L-Glutamate (R04173, EC 2.6.1.52). Catalysed by phosphoserine aminotransferase: CE91St63_14520.
3) O-Phospho-L-serine <=> L-Serine. Reaction R00582. No gene is listed for this step.

## Glycogen degradation, glycogen => glucose-6P (module M00855, partly present)
1) Starch <=> D-Glucose 1-phosphate. Starch + Orthophosphate <=> Amylose + D-Glucose 1-phosphate (R02111, EC 2.4.1.1). Catalysed by glycogen phosphorylase: malP_1 (CE91St63_14430), malP_2 (CE91St63_24950), glgP (CE91St63_35840); 4-alpha-glucanotransferase: CE91St63_03630, CE91St63_24960.
2) D-Glucose 1-phosphate <=> D-Glucose 6-phosphate (R08639, EC 5.4.2.2). Catalysed by phosphoglucomutase: CE91St63_01400.

## GDP-DDmanHep biosynthesis, sedoheptulose-7P => GDP-DDmanHep (module M01028, partly present)
1) Sedoheptulose 7-phosphate <=> D-glycero-alpha-D-manno-Heptose 7-phosphate (R09769, EC 5.3.1.28). Catalysed by D-sedoheptulose 7-phosphate isomerase: CE91St63_29540.
2) D-glycero-alpha-D-manno-Heptose 7-phosphate <=> D-glycero-alpha-D-manno-Heptose 1,7-bisphosphate. D-glycero-alpha-D-manno-Heptose 7-phosphate + ATP <=> D-glycero-alpha-D-manno-Heptose 1,7-bisphosphate + ADP (R09770, EC 2.7.1.168). Catalysed by D-glycero-alpha-D-manno-heptose-7-phosphate kinase: CE91St63_29560.
3) D-glycero-alpha-D-manno-Heptose 1,7-bisphosphate <=> D-glycero-alpha-D-manno-Heptose 1-phosphate. Reaction R09771. No gene is listed for this step.
4) D-glycero-alpha-D-manno-Heptose 1-phosphate <=> GDP-D-glycero-alpha-D-manno-heptose. Reaction R09772. No gene is listed for this step.

## GDP-D-Rha biosynthesis, GDP-Man => GDP-D-Rha (module M01018, partly present)
1) GDP-mannose <=> GDP-4-dehydro-6-deoxy-D-mannose. Reaction R00888. No gene is listed for this step.
2) GDP-4-dehydro-6-deoxy-D-mannose <=> GDP-6-deoxy-D-mannose. GDP-6-deoxy-D-mannose + NAD+ <=> GDP-4-dehydro-6-deoxy-D-mannose + NADH + H+ (R03397, EC 1.1.1.281). Catalysed by GDP-4-dehydro-6-deoxy-D-mannose reductase: gca (CE91St63_29530). Alternatively: GDP-6-deoxy-D-mannose + NADP+ <=> GDP-4-dehydro-6-deoxy-D-mannose + NADPH + H+ (R03399, EC 1.1.1.281). Catalysed by GDP-4-dehydro-6-deoxy-D-mannose reductase: gca.

## Further reactions
Succinyl-CoA <=> Succinate semialdehyde. Succinyl-CoA + NADPH + H+ <=> Succinate semialdehyde + NADP+ + CoA (R09280, EC 1.2.1.76). Catalysed by succinate-semialdehyde dehydrogenase: sucD (CE91St63_27760).
2-Hydroxymuconate <=> gamma-Oxalocrotonate (R03966, EC 5.3.2.6). Catalysed by 4-oxalocrotonate tautomerase: CE91St63_34960.
Acetaldehyde <=> Acetyl-CoA. Acetaldehyde + CoA + NAD+ <=> Acetyl-CoA + NADH + H+ (R00228, EC 1.2.1.10). Catalysed by acetaldehyde dehydrogenase / alcohol dehydrogenase: adhE1 (CE91St63_05360).
2-Hydroxy-5-methyl-cis,cis-muconate <=> 2-Oxo-5-methyl-cis-muconate (R05389, EC 5.3.2.6). Catalysed by 4-oxalocrotonate tautomerase: CE91St63_34960.
Pyruvate <=> Phosphoenolpyruvate. ATP + Pyruvate + Orthophosphate <=> AMP + Phosphoenolpyruvate + Diphosphate (R00206, EC 2.7.9.1). Catalysed by pyruvate, orthophosphate dikinase: ppdK (CE91St63_07250).
